Nucleotide sugar metabolism in Streptococcus mutans SA41
Subsystem of AGORA2 Streptococcus mutans SA41, a genome-scale metabolic model of Streptococcus mutans SA41, version 2.01. It holds 4 reactions and 8 genes.

reaction | equation | compartment | EC | gene rule | PMID
CDP-3,6-dideoxy-D-glucose 2-epimerase | CDP-3,6-dideoxy-D-glucose <=> CDP-3,6-dideoxy-D-mannose | cytosol | - | wecB [WP_002263104.1] or SMU104_RS03920 | -
Glucose-1-Phosphate Thymidylyltransferase | dTTP + D-Glucose 1-phosphate + H+ => dTDP-glucose(2-) + Diphosphate | cytosol | 2.7.7.24 | rfbA [WP_002263084.1] or SMU104_RS04015 | -
DTDPglucose 4, 6-Dehydratase | dTDP-glucose(2-) => dTDP-4-dehydro-6-deoxy-alpha-D-glucose(2-) + H2O | cytosol | 4.2.1.46 | SMU104_RS04005 or rfbB [WP_002267186.1] | -
ATP:D-ribose-5-phosphate 1-phosphotransferase | ATP + alpha-D-Ribose 5-phosphate <=> ADP + H+ + D-Ribose 1,5-bisphosphate | cytosol | - | SMU104_RS08080 or WP_002266760.1 | -